Pathway: Cysteine and methionine metabolism - Anaplasma phagocytophilum HZ2
KEGG pathway apy00270
Organism: Anaplasma phagocytophilum HZ2 (Prokaryotes > Bacteria > Alphaproteobacteria > Anaplasma)
Projected from a reference pathway through KEGG orthologs, so not all of it need apply to this organism.
Class: Metabolism > Amino acid metabolism

## Reactions
  L-Methionine => S-Adenosyl-L-methionine. Orthophosphate + Diphosphate + S-Adenosyl-L-methionine <=> ATP + L-Methionine + H2O (R00177, EC 2.5.1.6). Catalysed by S-adenosylmethionine synthetase: YYU_00040, YYU_00285.
  4-Phospho-L-aspartate => L-Aspartate 4-semialdehyde. L-Aspartate 4-semialdehyde + Orthophosphate + NADP+ <=> 4-Phospho-L-aspartate + NADPH + H+ (R02291, EC 1.2.1.11). Catalysed by aspartate-semialdehyde dehydrogenase: YYU_06235.
  (S)-2-Aminobutanoate => gamma-L-Glutamyl-L-2-aminobutyrate. ATP + L-Glutamate + (S)-2-Aminobutanoate <=> ADP + Orthophosphate + gamma-L-Glutamyl-L-2-aminobutyrate (R10993, EC 6.3.2.2). Catalysed by glutamate---cysteine ligase: YYU_05685.
  3-Sulfino-L-alanine => 3-Sulfinylpyruvate. 3-Sulfino-L-alanine + 2-Oxoglutarate <=> 3-Sulfinylpyruvate + L-Glutamate (R02619, EC 2.6.1.1). Catalysed by aspartate aminotransferase: YYU_03140.
  L-Cysteine <=> Mercaptopyruvate. L-Cysteine + 2-Oxoglutarate <=> Mercaptopyruvate + Glutamate (R00896, EC 2.6.1.1). Catalysed by aspartate aminotransferase: YYU_03140.
  L-Cysteate <=> 3-Sulfopyruvate. L-Cysteate + 2-Oxoglutarate <=> 3-Sulfopyruvate + L-Glutamate (R02433, EC 2.6.1.1). Catalysed by aspartate aminotransferase: YYU_03140.
  (2R)-3-Sulfolactate <=> 3-Sulfopyruvate. (2R)-3-Sulfolactate + NAD+ <=> 3-Sulfopyruvate + NADH + H+ (R07136, EC 1.1.1.37). Catalysed by malate dehydrogenase: YYU_02990.
